Pathway: Sulfur cycle - Citromicrobium sp. JL477
KEGG pathway cij01320
Organism: Citromicrobium sp. JL477 (Prokaryotes > Bacteria > Alphaproteobacteria > Citromicrobium)
Derived from the reference map by orthology, which does not show that the pathway is active here.
Only part of this genome's gene assignments is listed here.
Class: Pathway map

Reactions:
Sulfate => Adenylyl sulfate. ATP + Sulfate <=> Diphosphate + Adenylyl sulfate (R00529, EC 2.7.7.4). Catalysed by bifunctional enzyme CysN/CysC: WG74_02435; sulfate adenylyltransferase subunit 2: WG74_02430.
Adenylyl sulfate => 3'-Phosphoadenylyl sulfate. ATP + Adenylyl sulfate <=> ADP + 3'-Phosphoadenylyl sulfate (R00509, EC 2.7.1.25). Catalysed by bifunctional enzyme CysN/CysC: WG74_02435.
